Cysteine and methionine metabolism in Christensenella minuta (metagenomic species pangenome msp_1300c)
Subsystem of Gut microbiome atlas model msp_1300c, a genome-scale metabolic model of Christensenella minuta (metagenomic species pangenome msp_1300c). It holds 9 reactions.
The model file names no subsystems; reactions are grouped by the subsystem or pathway that their identifiers have in BiGG, VMH, KEGG or MetaCyc, so a group may be only a fragment of its pathway.

1. ATP:L-methione S-adenosyltransferase, EC 2.5.1.6
   H2O + ATP + L-Methionine ⇌ Phosphate + PPi + S-Adenosyl-L-methionine  (cytosol)

2. S-Adenosyl-L-homocysteine homocysteinylribohydrolase, EC 3.2.2.9
   H2O + S-Adenosyl-homocysteine ⇌ Adenine + S-Ribosylhomocysteine  (cytosol)

3. L-Cysteine:oxygen oxidoreductase, EC 1.13.11.20
   O2 + L-Cysteine → H+ + 3-Sulfinoalanine  (cytosol)

4. Acetyl-CoA:L-homoserine O-acetyltransferase, EC 2.3.1.31
   Acetyl-CoA + L-Homoserine → CoA + O-Acetyl-L-homoserine  (cytosol)

5. O-Acetyl-L-homoserine acetate-lyase (adding methanethiol), EC 2.5.1.49, 4.2.99.8, 4.2.99.10
   H2S + O-Acetyl-L-homoserine → Acetate + H+ + Homocysteine  (cytosol)

6. O-Acetyl-L-homoserine succinate-lyase (adding cysteine), EC 2.5.1.49, 4.2.99.9
   L-Cysteine + O-Acetyl-L-homoserine ⇌ Acetate + Cystathionine  (cytosol)

7. O-Acetyl-L-homoserine acetate-lyase (adding methanethiol), EC 2.5.1.49
   H2S2O3 + O-Acetyl-L-homoserine + trdrd → Acetate + Sulfite + Homocysteine + trdox  (cytosol)

8. Succinyl-CoA:L-homoserine O-succinyltransferase, EC 2.3.1.46
   Succinyl-CoA + L-Homoserine → CoA + O-Succinyl-L-homoserine  (cytosol)

9. L-cysteate bisulfite-lyase (deaminating), EC 4.4.1.25
   H2O + L-Cysteate → NH3 + Pyruvate + Sulfite  (cytosol)